AGORA2 Clostridium sp 7 3 54FAA: genome-scale metabolic model of Clostridium sp 7 3 54FAA (version 2.01)
AGORA2 reconstructs the metabolism of human-associated microbes: drafts from KBase/ModelSEED refined with the DEMETER pipeline (Heinken et al. 2023, PMID 36658342).

The model has 1127 reactions, 1038 metabolites and 1010 genes. Metabolites by compartment: cytosol 910, extracellular space 128.

Subsystems (reactions, genes):
- Transport, extracellular: 139, 233
- Exchange/demand reaction: 138, 126
- Glycerophospholipid metabolism: 136, 42
- Fatty acid synthesis: 105, 23
- Nucleotide interconversion: 48, 40
- Cell wall biosynthesis: 40, 29
- Vitamin B12 metabolism: 25, 14
- Pentose phosphate pathway: 24, 47
- Valine, leucine, and isoleucine metabolism: 23, 24
- Glycolysis/gluconeogenesis: 23, 35
- Arginine and proline metabolism: 21, 30
- Pyruvate metabolism: 20, 32
- Peptide metabolism: 18, 6
- NAD metabolism: 16, 12
- Aminosugar metabolism: 15, 17
- Methionine and cysteine metabolism: 15, 17
- Ubiquinone and other terpenoid-quinone biosynthesis: 15, 4
- Folate metabolism: 14, 15
- Terpenoid backbone biosynthesis: 14, 13
- Pyrimidine catabolism: 14, 9
- Glycine, serine, alanine, and threonine metabolism: 13, 27
- Pyrimidine synthesis: 13, 21
- Vitamin B6 metabolism: 11, 7
- Purine catabolism: 11, 14
- Purine synthesis: 11, 10
- Phenylalanine metabolism: 11, 16
- Butanoate metabolism: 10, 13
- Vitamin B2 metabolism: 10, 11
- Tryptophan metabolism: 9, 9
- Fatty acid oxidation: 9, 7
- Alanine and aspartate metabolism: 9, 15
- Starch and sucrose metabolism: 9, 6
- Citric acid cycle: 9, 14
- Glyoxylate and dicarboxylate metabolism: 9, 7
- Histidine metabolism: 9, 19
- CoA synthesis: 8, 7
- Thiamine metabolism: 8, 9
- Urea cycle: 7, 7
- Lysine metabolism: 6, 10
- Glutamate metabolism: 6, 13
- Propanoate metabolism: 5, 7
- Fructose and mannose metabolism: 5, 7
- Galactose metabolism: 5, 8
- Glutathione metabolism: 4, 12
- Nucleotide salvage pathway: 4, 4
- Biotin metabolism: 4, 6
- Cholesterol metabolism: 4, 4
- Bile acid metabolism: 4, 1
- Inositol phosphate metabolism: 3, 5
- Pentose and glucuronate interconversions: 3, 4
- Reactions with no subsystem: 3, 9
- Heme synthesis: 3, 3
- Lipopolysaccharide biosynthesis: 3, 5
- Tyrosine metabolism: 3, 9
- Drug metabolism: 2, 3
- Nucleotide sugar metabolism: 2, 7
- Biosynthesis of siderophore group nonribosomal peptides: 2, 2
- Naphthalene degradation: 2, 2
- Unassigned: 2, 7
- Carbon fixation pathways in prokaryotes: 1, 4
- Methane metabolism: 1, 1
- Aminobenzoate degradation: 1, 3
- Heparan sulfate degradation: 1, 1
- tRNA Charging: 1, 1
- Miscellaneous: 1, 1
- Squalene and cholesterol synthesis: 1, 1
- Benzoate degradation: 1, 1
- Oxidative phosphorylation: 1, 1
- Plant polysaccharide degradation: 1, 1
- Selenoamino acid metabolism: 1, 1
- ROS detoxification: 1, 4
- Sulfur metabolism: 1, 4